Carnobacterium_maltaromaticum_S41_bc36_testmultiplegenomes (TheMEMOLab/SalmonMicrobialGenomeAtlas_SMGA): genome-scale metabolic model of Carnobacterium maltaromaticum
File Carnobacterium_maltaromaticum_S41_bc36_testmultiplegenomes.mat in the GitHub repository TheMEMOLab/SalmonMicrobialGenomeAtlas_SMGA.

The model has 1100 reactions, 1016 metabolites and 1111 genes. Metabolites by compartment: cytosol 909, extracellular space 107.
The model file names no subsystems; reactions are grouped by the subsystem or pathway that their identifiers have in BiGG, VMH, KEGG or MetaCyc, so a group may be only a fragment of its pathway.

Subsystems (reactions, genes):
- Reactions with no subsystem: 268, 299
- Transport: 121, 249
- Exchange/demand reaction: 104, 0
- Purine metabolism: 75, 75
- Pyrimidine metabolism: 63, 53
- Fatty acid biosynthesis: 37, 16
- Phenylalanine, tyrosine and tryptophan biosynthesis: 21, 32
- Glycine, serine and threonine metabolism: 19, 39
- Porphyrin and chlorophyll metabolism: 18, 7
- Lipopolysaccharide biosynthesis: 16, 2
- Glycolysis / Gluconeogenesis: 15, 64
- Cysteine and methionine metabolism: 15, 23
- Arginine and proline metabolism: 15, 35
- Alanine, aspartate and glutamate metabolism: 14, 30
- Ubiquinone and other terpenoid-quinone biosynthesis: 14, 15
- Lysine biosynthesis: 13, 15
- Pentose phosphate pathway: 13, 19
- Nicotinate and nicotinamide metabolism: 12, 17
- Terpenoid backbone biosynthesis: 12, 24
- Amino sugar and nucleotide sugar metabolism: 11, 20
- Pantothenate and CoA biosynthesis: 10, 9
- Valine, leucine and isoleucine biosynthesis: 10, 17
- One carbon pool by folate: 9, 9
- Vitamin B6 metabolism: 7, 10
- Citrate cycle (TCA cycle): 7, 10
- Galactose metabolism: 7, 29
- Streptomycin biosynthesis: 7, 11
- Methane metabolism: 7, 8
- Glycerophospholipid metabolism: 7, 15
- Peptidoglycan biosynthesis: 7, 6
- Exchange and demand reactions: 6, 0
- Pentose and glucuronate interconversions: 6, 11
- Starch and sucrose metabolism: 6, 17
- Propanoate metabolism: 6, 14
- Fatty acid elongation: 6, 1
- Inositol phosphate metabolism: 6, 7
- biotin biosynthesis I: 6, 4
- Glutathione metabolism: 5, 9
- Pyruvate metabolism: 5, 6
- Folate biosynthesis: 5, 6
- Glyoxylate and dicarboxylate metabolism: 4, 5
- Valine, leucine and isoleucine degradation: 4, 3
- Butanoate metabolism: 4, 5
- Fructose and mannose metabolism: 4, 12
- Nitrogen metabolism: 3, 3
- D-Glutamine and D-glutamate metabolism: 3, 3
- D-Alanine metabolism: 3, 6
- Glycerolipid metabolism: 3, 11
- Riboflavin metabolism: 2, 1
- Phenylalanine metabolism: 2, 13
- Taurine and hypotaurine metabolism: 2, 5
- Carbon fixation in photosynthetic organisms: 2, 3
- Biotin metabolism: 2, 1
- Lysine degradation: 2, 2
- Benzoate degradation: 2, 4
- long-chain fatty acid activation: 2, 1
- Lipoic acid metabolism: 2, 3
- superpathway of chorismate metabolism: 2, 6
- glycerol-3-phosphate to cytochrome bo oxidase electron transfer: 2, 1
- Lipid A-core biosynthesis (E. coli K-12): 2, 0
- (aminomethyl)phosphonate degradation: 1, 3
- iron reduction and absorption: 1, 0
- pyruvate fermentation to acetate and lactate I: 1, 8
- pyruvate fermentation to ethanol II: 1, 1
- Fatty Acid Degradation: 1, 1
- superoxide radicals degradation: 1, 1
- Thiamine metabolism: 1, 2
- pentose phosphate pathway (oxidative branch) I: 1, 1
- Carbon fixation pathways in prokaryotes: 1, 2
- glycerol degradation V: 1, 6
- Histidine metabolism: 1, 2
- Tyrosine metabolism: 1, 1
- sedoheptulose bisphosphate bypass: 1, 1
- Synthesis and degradation of ketone bodies: 1, 2
- L-lysine biosynthesis I: 1, 1
- Tryptophan metabolism: 1, 0
- rubber biosynthesis: 1, 2
- poly(ribitol phosphate) wall teichoic acid biosynthesis I (B. subtilis): 1, 1
- Butirosin and neomycin biosynthesis: 1, 1
- formaldehyde oxidation II (glutathione-dependent): 1, 1
- Sulfur metabolism: 1, 2
- ophiobolin F biosynthesis: 1, 2
- 1,3-propanediol biosynthesis (engineered): 1, 1
- glycerol degradation I: 1, 3
- S-adenosyl-L-methionine cycle I: 1, 1
- Ascorbate and aldarate metabolism: 1, 1
- 9-decynoate biosynthesis: 1, 2
- enterobacterial common antigen biosynthesis: 1, 1
- L-ascorbate degradation I (bacterial, anaerobic): 1, 5
- ATP biosynthesis: 1, 9
- superpathway of methylglyoxal degradation: 1, 1
- aerobic respiration I (cytochrome c): 1, 7
- acetoin degradation: 1, 2
- heterolactic fermentation: 1, 2
- L-lysine degradation VII: 1, 0
- UDP-N-acetyl-beta-L-fucosamine biosynthesis: 1, 1
- methanogenesis from H2 and CO2: 1, 2

Biomass reaction GramNegativeBiomass auto biomass: 40.1102 ATP + 35.5403 H2O + 0.00280616 Thiamine diphosphate + 0.00280616 Nicotinamide adenine dinucleotide + 0.00280616 Fe2+ + 0.00280616 Iron (Fe3+) + 0.00280616 Nicotinamide adenine dinucleotide phosphate + 0.00280616 Reduced glutathione + 0.00280616 Coenzyme A + 0.0908319 UTP + 0.00280616 FMN + 0.00280616 Flavin adenine dinucleotide oxidized + 0.00280616 Pyridoxal 5'-phosphate + 0.127801 L-Methionine + 0.00280616 S-Adenosyl-L-methionine + 0.179456 L-Serine + 0.219088 L-Glutamate + 0.219088 L-Glutamine + 0.00280616 Protoheme + 0.135407 GTP + 0.200831 L-Aspartate + 0.427934 L-Alanine + 0.50987 Glycine + 0.00280616 UDP-N-acetyl-D-glucosamine + 0.285438 L-Lysine + 0.200831 L-Asparagine + 0.0841036 CTP + 0.00280616 Riboflavin + 0.246697 L-Arginine + 0.0472019 L-Tryptophan + 0.154519 L-Phenylalanine + 0.120677 L-Tyrosine + 0.0761465 L-Cysteine + 0.00280616 5,6,7,8-Tetrahydrofolate + 0.00280616 10-Formyltetrahydrofolate + 0.211073 L-Threonine + 0.00280616 Biotin + 0.375389 L-Leucine + 0.0210225 DATP + 0.0792636 L-Histidine + 0.352233 L-Valine + 0.00280616 5-Methyltetrahydrofolate + 0.184355 L-Proline + 0.00280616 Adenosylcobalamin + 0.011024 DGTP + 0.0210225 DTTP + 0.241799 L-Isoleucine + 0.011024 DCTP + 0.00280616 Siroheme + 0.0250106 Undecaprenyl diphosphate + 0.00280616 Manganese + 0.00280616 Zinc + 0.00280616 Putrescine + 0.00280616 Spermidine + 0.00280616 Potassium + 0.00280616 ACP + 0.00280616 Calcium + 0.00280616 Copper + 0.00280616 Magnesium + 0.00280616 Sulfate + 0.00280616 Chloride + 0.00280616 Co2+ + 0.00280616 Ubiquinone-8 + 0.00280616 Menaquinone 8 + 0.00280616 2-Demethylmenaquinone 8 + 0.0250106 Core oligosaccharide lipid A + 0.0311453 Phosphatidylglycerol (dioctadecanoyl, n-C18:0) + 0.0311453 Phosphatidylethanolamine (dioctadecanoyl, n-C18:0) + 0.0250106 PGP + 0.0311453 Cardiolipin (tetraoctadecanoyl, n-C18:0) + proteinsynth + dnarep + rnatrans => 40 ADP + 39.9972 Phosphate + 40 H+ + Biomass: total + 0.484611 Diphosphate + 0.00280616 5,6-Dimethylbenzimidazole + 0.00280616 Cobinamide + 0.00280616 Apoprotein + 0.0250106 PGPm1